Path2Models BMID000000140851: Nitrotoluene degradation
Organism: Bacillus amyloliquefaciens (strain FZB42)
1 reaction and 1 gene.
The model assigns no subsystems; reactions are grouped by the KEGG pathway of their KEGG reaction, so a group may be only a fragment of its pathway. Arrows are two-way because the pipeline did not curate directions.

- 2,4-Diamino-6-nitrotoluene <=> 2,4-Diamino-6-hydroxylaminotoluene in the intracellular. R08034 (EC 1.12.7.2, 1.12.99.6, 1.2.7.1, 1.2.7.4, 1.2.99.2, 2.1.1.245), encoded by RBAM_RS18675.